Purine metabolism in Acinetobacter baumannii (strain TCDC-AB0715)
Subsystem of Path2Models BMID000000142428, a genome-scale metabolic model of Acinetobacter baumannii (strain TCDC-AB0715). It holds 83 reactions and 65 genes.
The model assigns no subsystems; reactions are grouped by the KEGG pathway of their KEGG reaction, so a group may be only a fragment of its pathway. Arrows are two-way because the pipeline did not curate directions.

reaction | equation | compartment | EC | gene rule | PMID
MNXR55861_i: ATP:D-ribose-5-phosphate diphosphotransferase | H(+) + AMP + 5-phosphoribosyl diphosphate <-> ATP + D-ribose 5-phosphate | intracellular | 2.7.6.1 | ABTW07_0818 or ABTW07_2078 | -
MNXR55844_i: D-Ribose 1,5-phosphomutase | alpha-D-ribose 1-phosphate(2-) <-> D-ribose 5-phosphate | intracellular | 5.4.2.2, 5.4.2.7 | ABTW07_0867 | -
MNXR54983_i: ADP-ribose ribophosphohydrolase | H2O + ADP-D-ribose <-> 2 H(+) + AMP + D-ribose 5-phosphate | intracellular | 3.6.1.-, 3.6.1.13, 3.6.1.21, 3.6.1.53 | ABTW07_0303 | -
MNXR56494_i: 5'-Inosinate phosphoribohydrolase | hypoxanthine + D-ribose 5-phosphate <-> IMP(2-) + H2O | intracellular | 3.2.2.12 | ABTW07_0022 | -
MNXR54990_i: IMP:L-aspartate ligase (GDP-forming) | H(+) + IMP(2-) + L-aspartate(1-) + GTP <-> 2 H(+) + GDP(2-) + N(6)-(1,2-dicarboxylatoethyl)-AMP(4-) + phosphate | intracellular | 6.3.4.4 | ABTW07_1344 | -
MNXR514_i: N6-(1,2-dicarboxyethyl)AMP AMP-lyase (fumarate-forming) | AMP + fumarate(2-) <-> N(6)-(1,2-dicarboxylatoethyl)-AMP(4-) | intracellular | 4.3.2.2 | ABTW07_2893 | -
MNXR55888_i: 2'-Deoxyguanosine 5'-diphosphate:oxidized-thioredoxin 2'-oxidoreductase | thioredoxin + GDP(2-) <-> thioredoxin disulfide + H2O + dGDP | intracellular | 1.17.4.1 | ABTW07_0734 or ABTW07_0735 | -
MNXR55214_i: ATP:dGMP phosphotransferase | dGDP + ADP <-> ATP + dGMP(2-) | intracellular | 2.7.4.12, 2.7.4.8 | ABTW07_3585 | -
MNXR3881_i: 2'-Deoxyguanosine 5'-monophosphate phosphohydrolase | H2O + dGMP(2-) <-> 2'-deoxyguanosine + phosphate | intracellular | 3.1.3.2, 3.1.3.31, 3.1.3.5, 3.1.3.6, 3.6.1.11 | ABTW07_2006 or ABTW07_2885 | -
MNXR3905_i: dGTP triphosphohydrolase | H2O + dGTP(3-) <-> H(+) + triphosphate(4-) + 2'-deoxyguanosine | intracellular | 3.1.5.1 | ABTW07_3000 | -
MNXR1527_i: ATP:deoxyguanosine 5'-phosphotransferase | H(+) + dGMP(2-) + ADP <-> ATP + 2'-deoxyguanosine | intracellular | 2.7.1.113, 2.7.1.74 | ABTW07_2006 or ABTW07_2885 | -
MNXR3894_i: 2'-Deoxyguanosine 5'-triphosphate diphosphohydrolase | H2O + dGTP(3-) <-> H(+) + diphosphate(3-) + dGMP(2-) | intracellular | 3.5.4.25, 3.6.1.-, 3.6.1.19, 3.6.1.23, 3.6.1.55, 3.6.1.56 | ABTW07_0509 | -
MNXR55597_i: 5-phosphoribosylamine:diphosphate phospho-alpha-D-ribosyltransferase (glutamate-amidating) | H2O + L-glutamine zwitterion + 5-phosphoribosyl diphosphate <-> diphosphate(3-) + 5-phosphonato-D-ribosylaminium(1-) + L-glutamate | intracellular | 2.4.2.14 | ABTW07_2644 | -
MNXR32727_i: Xanthosine-5'-phosphate:L-glutamine amido-ligase (AMP-forming) | H2O + 5'-xanthylate(2-) + ATP + L-glutamine zwitterion <-> 2 H(+) + diphosphate(3-) + GMP(3-) + AMP + L-glutamate | intracellular | 6.3.4.1, 6.3.5.2 | ABTW07_0155 or ABTW07_2499 | -
MNXR55855_i: 5'-Phosphoribosylformylglycinamide:L-glutamine amido-ligase (ADP-forming) | H2O + ATP + L-glutamine zwitterion + N(2)-formyl-N(1)-(5-phospho-D-ribosyl)glycinamide(2-) <-> H(+) + 2-(Formamido)-N1-(5-prime-phosphoribosyl)acetamidine + ADP + L-glutamate + phosphate | intracellular | 6.3.5.3 | ABTW07_2999 | -
MNXR55853_i: 2-(Formamido)-N1-(5-phosphoribosyl)acetamidine cyclo-ligase (ADP-forming) | H(+) + ATP + 2-(Formamido)-N1-(5-prime-phosphoribosyl)acetamidine <-> H(+) + 5-amino-1-(5-phosphonato-D-ribosyl)imidazol-3-ium + ADP + phosphate | intracellular | 6.3.3.1 | ABTW07_3071 | -
MNXR590_i: 5-amino-1-(5-phospho-D-ribosyl)imidazole:carbon-dioxide ligase (ADP-forming) | 2 H(+) + 5-carboxylatoamino-1-(5-O-phosphonato-D-ribosyl)imidazole(3-) + ADP + phosphate <-> ATP + 5-amino-1-(5-phosphonato-D-ribosyl)imidazol-3-ium + bicarbonate | intracellular | 6.3.4.18 | ABTW07_0033 | -
MNXR2788_i: Xanthosine-5'-phosphate:ammonia ligase (AMP-forming) | 2 H(+) + diphosphate(3-) + GMP(3-) + AMP <-> NH4(+) + 5'-xanthylate(2-) + ATP | intracellular | 6.3.4.1, 6.3.5.2 | ABTW07_0155 or ABTW07_2499 | -
MNXR1403_i: Deoxyadenosine aminohydrolase | H(+) + H2O + 2'-deoxyadenosine <-> NH4(+) + 2'-deoxyinosine | intracellular | 3.5.4.17, 3.5.4.4 | ABTW07_0691 or ABTW07_1335 | -
MNXR466_i: Adenosine aminohydrolase | H(+) + H2O + adenosine <-> NH4(+) + inosine | intracellular | 3.5.4.4 | ABTW07_0691 or ABTW07_1335 | -
MNXR3873_i: Inosine 5'-monophosphate phosphohydrolase | inosine + phosphate <-> IMP(2-) + H2O | intracellular | 3.1.3.1, 3.1.3.31, 3.1.3.5 | ABTW07_2006 or ABTW07_2885 | -
MNXR3100_i: IMP:NAD+ oxidoreductase | H(+) + NADH(2-) + 5'-xanthylate(2-) <-> IMP(2-) + H2O + NAD(+) | intracellular | 1.1.1.205 | ABTW07_3726 | -
MNXR55640_i: IMP:diphosphate phospho-D-ribosyltransferase | hypoxanthine + 5-phosphoribosyl diphosphate <-> diphosphate(3-) + IMP(2-) | intracellular | 2.4.2.8 | ABTW07_0022 | -
MNXR3904_i: Inosine 5'-triphosphate pyrophosphohydrolase | H2O + ITP(3-) <-> H(+) + diphosphate(3-) + IMP(2-) | intracellular | 3.6.1.-, 3.6.1.19, 3.6.1.8 | ABTW07_0509 | -
MNXR3099_i: IMP 1,2-hydrolase (decyclizing) | IMP(2-) + H2O <-> 5-formamido-1-(5-phospho-D-ribosyl)imidazole-4-carboxamide(2-) | intracellular | 2.1.2.3, 3.5.4.10 | ABTW07_2580 | -
MNXR588_i: 10-Formyltetrahydrofolate:5'-phosphoribosyl-5-amino-4-imidazolecarboxamide formyltransferase | 10-formyltetrahydrofolate(2-) + 5-amino-1-(5-phospho-D-ribosyl)imidazole-4-carboxamide(2-) <-> 5-formamido-1-(5-phospho-D-ribosyl)imidazole-4-carboxamide(2-) + (6S)-5,6,7,8-tetrahydrofolate | intracellular | 2.1.2.3 | ABTW07_2580 or ABTW07_1674 or ABTW07_3072 | -
MNXR589_i: 5-formaminoimidazole-4-carboxamide-1-beta-D-ribofuranosyl 5'-monophosphate synthetase | ATP + 5-amino-1-(5-phospho-D-ribosyl)imidazole-4-carboxamide(2-) + formate <-> 5-formamido-1-(5-phospho-D-ribosyl)imidazole-4-carboxamide(2-) + ADP + phosphate | intracellular | 6.3.4.- | ABTW07_2580 | -
MNXR2551_i: 10-Formyltetrahydrofolate:5'-phosphoribosylglycinamide formyltransferase | H(+) + N(2)-formyl-N(1)-(5-phospho-D-ribosyl)glycinamide(2-) + (6S)-5,6,7,8-tetrahydrofolate <-> 10-formyltetrahydrofolate(2-) + N(1)-(5-phospho-D-ribosyl)glycinamide(1-) | intracellular | 2.1.2.2 | ABTW07_1674 or ABTW07_3072 or ABTW07_2580 | -
MNXR4421_i: 5-Phospho-D-ribosylamine:glycine ligase (ADP-forming) | H(+) + N(1)-(5-phospho-D-ribosyl)glycinamide(1-) + ADP + phosphate <-> glycine + ATP + 5-phosphonato-D-ribosylaminium(1-) | intracellular | 6.3.4.13 | ABTW07_2581 | -
MNXR59150_i: ATP:polynucleotide adenylyltransferase | ATP + A 3'-phosphopolynucleotide <-> diphosphate(3-) + A 3'-phosphopolynucleotide | intracellular | 2.7.7.19, 2.7.7.48, 2.7.7.6 | ABTW07_0333 or ABTW07_0334 or ABTW07_3468 or ABTW07_3586 | -
MNXR59152_i: polyribonucleotide:phosphate adenylyltransferase | A 3'-phosphopolynucleotide + phosphate <-> A 3'-phosphopolynucleotide + ADP | intracellular | 2.7.7.8 | ABTW07_0403 | -
MNXR59154_i: polyribonucleotide:phosphate guanylyltransferase | A 3'-phosphopolynucleotide + phosphate <-> GDP(2-) + A 3'-phosphopolynucleotide | intracellular | 2.7.7.8 | ABTW07_0403 | -
MNXR59156_i: GTP:RNA guanylyltransferase (DNA-directed) | A 3'-phosphopolynucleotide + GTP <-> diphosphate(3-) + A 3'-phosphopolynucleotide | intracellular | 2.7.7.48, 2.7.7.6 | ABTW07_0333 or ABTW07_0334 or ABTW07_3468 or ABTW07_3586 | -
MNXR14582_i: Deoxyadenosine 5'-triphosphate:DNA deoxynucleotidyltransferase (DNA-directed) | diphosphate(3-) + DNA <-> dATP + DNA | intracellular | 2.7.7.7 | ABTW07_0011 or ABTW07_0281 or ABTW07_0576 or ABTW07_0645 or ABTW07_1664 or ABTW07_1822 or ABTW07_2448 | -
MNXR55765_i: ATP:dADP phosphotransferase | ATP + dADP <-> dATP + ADP | intracellular | 2.7.4.6 | ABTW07_0537 | -
MNXR59224_i: dATP:pyruvate 2-O-phosphotransferase | pyruvate + dATP <-> H(+) + dADP + phosphoenolpyruvate | intracellular | 2.7.1.40 | ABTW07_0537 | -
MNXR55886_i: 2'-Deoxyadenosine 5'-diphosphate:oxidized-thioredoxin 2'-oxidoreductase | thioredoxin + ADP <-> thioredoxin disulfide + H2O + dADP | intracellular | 1.17.4.1 | ABTW07_0734 or ABTW07_0735 | -
MNXR55198_i: ATP:dAMP phosphotransferase | dADP + ADP <-> ATP + dAMP | intracellular | 2.7.4.11, 2.7.4.3 | ABTW07_1113 | -
MNXR3879_i: 2'-Deoxyadenosine 5'-monophosphate phosphohydrolase | H2O + dAMP <-> 2'-deoxyadenosine + phosphate | intracellular | 3.1.3.5 | ABTW07_2006 or ABTW07_2885 | -
MNXR1405_i: ATP:deoxyadenosine 5'-phosphotransferase | H(+) + dAMP + ADP <-> ATP + 2'-deoxyadenosine | intracellular | 2.7.1.74, 2.7.1.76 | ABTW07_2006 or ABTW07_2885 | -
MNXR4545_i: ATP:pyruvate 2-O-phosphotransferase | pyruvate + ATP <-> H(+) + ADP + phosphoenolpyruvate | intracellular | 2.7.1.40 | ABTW07_0537 or ABTW07_2558 | -
MNXR59149_i: GTP:pyruvate 2-O-phosphotransferase | H(+) + pyruvate + GTP <-> H(+) + GDP(2-) + phosphoenolpyruvate | intracellular | 2.7.1.40 | ABTW07_0537 | -
MNXR55568_i: ATP:GMP phosphotransferase | H(+) + GMP(3-) + ATP <-> GDP(2-) + ADP | intracellular | 2.7.4.8 | ABTW07_3585 | -
MNXR55843_i: guanosine-3',5'-bis(diphosphate) 3'-diphosphohydrolase | H(+) + guanosine 3',5'-bis(diphosphate) + H2O <-> diphosphate(3-) + GDP(2-) | intracellular | 3.1.7.2 | ABTW07_3587 | -
MNXR55757_i: ATP:GDP phosphotransferase | H(+) + GTP + ADP <-> ATP + GDP(2-) | intracellular | 2.7.4.6, 2.7.4.8 | ABTW07_0537 | -
MNXR56050_i: XMP:pyrophosphate phosphoribosyltransferase | 9H-xanthine + 5-phosphoribosyl diphosphate <-> diphosphate(3-) + 5'-xanthylate(2-) | intracellular | 2.4.2.22, 2.4.2.8 | ABTW07_0022 or ABTW07_3446 | -
MNXR55611_i: GMP:diphosphate 5-phospho-alpha-D-ribosyltransferase | guanine + 5-phosphoribosyl diphosphate <-> diphosphate(3-) + GMP(3-) | intracellular | 2.4.2.22, 2.4.2.7, 2.4.2.8 | ABTW07_0022 or ABTW07_3446 | -
MNXR3882_i: Guanosine 5'-monophosphate phosphohydrolase | guanosine + phosphate <-> GMP(3-) + H2O | intracellular | 3.1.3.1, 3.1.3.2, 3.1.3.25, 3.1.3.31, 3.1.3.5, 3.1.3.6, 3.6.1.11 | ABTW07_2006 or ABTW07_2885 | -
MNXR3897_i: GTP diphosphohydrolase (diphosphate-forming) | H2O + GTP <-> H(+) + diphosphate(3-) + GMP(3-) | intracellular | 3.5.4.25, 3.6.1.19, 3.6.1.55, 3.6.1.8, 3.6.1.9 | ABTW07_0509 | -
MNXR14583_i: Deoxyguanosine 5'-triphosphate:DNA deoxynucleotidyltransferase (DNA-directed) | diphosphate(3-) + DNA <-> dGTP(3-) + DNA | intracellular | 2.7.7.7 | ABTW07_0011 or ABTW07_0281 or ABTW07_0576 or ABTW07_0645 or ABTW07_1664 or ABTW07_1822 or ABTW07_2448 | -
MNXR55762_i: ATP:dGDP phosphotransferase | H(+) + ATP + dGDP <-> dGTP(3-) + ADP | intracellular | 2.7.4.6 | ABTW07_0537 | -
MNXR59293_i: dGTP:pyruvate 2-O-phosphotransferase | pyruvate + dGTP(3-) <-> H(+) + dGDP + phosphoenolpyruvate | intracellular | 2.7.1.40 | ABTW07_0537 | -
MNXR4764_i: ATP:sulfate adenylyltransferase | H(+) + ATP + sulfate <-> diphosphate(3-) + adenosine 5'-phosphosulfate | intracellular | 2.7.7.4 | ABTW07_1090 or ABTW07_1091 | -
MNXR513_i: ATP:adenylylsulfate 3'-phosphotransferase | H(+) + 3'-phosphoadenosine-5'-phosphosulfate + ADP <-> adenosine 5'-phosphosulfate + ATP | intracellular | 2.7.1.25 | ABTW07_1859 | -
MNXR3896_i: XTP pyrophosphohydrolase | H(+) + diphosphate(3-) + 5'-xanthylate(2-) <-> XTP(3-) + H2O | intracellular | 3.6.1.-, 3.6.1.19 | ABTW07_0509 | -
MNXR55792_i: 2'-Deoxyinosine-5'-triphosphate pyrophosphohydrolase | dITP + H2O <-> H(+) + diphosphate(3-) + dIMP | intracellular | 3.6.1.-, 3.6.1.19 | ABTW07_0509 | -
MNXR3872_i: Xanthosine 5'-phosphate phosphohydrolase | H2O + 5'-xanthylate(2-) <-> xanthosine + phosphate | intracellular | 3.1.3.5 | ABTW07_2006 or ABTW07_2885 | -
MNXR3054_i: hypoxanthine:NAD+ oxidoreductase | H2O + hypoxanthine + NAD(+) <-> H(+) + NADH(2-) + 9H-xanthine | intracellular | 1.1.1.204, 1.17.1.4 | ABTW07_2810 or ABTW07_2811 | -
MNXR5348_i: xanthine:NAD+ oxidoreductase | H(+) + NADH(2-) + 7,9-dihydro-1H-purine-2,6,8(3H)-trione <-> 9H-xanthine + H2O + NAD(+) | intracellular | 1.1.1.204, 1.17.1.4 | ABTW07_2810 or ABTW07_2811 | -
MNXR8992_i: urate,NADH:oxygen oxidoreductase (5-hydroxyisourate forming) | H(+) + NADH(2-) + dioxygen + 7,9-dihydro-1H-purine-2,6,8(3H)-trione <-> 5-hydroxyisouric acid + H2O + NAD(+) | intracellular | 1.14.13.113 | ABTW07_3761 | -
MNXR8375_i: 5-hydroxyisourate amidohydrolase | H(+) + 5-hydroxy-2-oxo-4-ureido-2,5-dihydro-1H-imidazole-5-carboxylate <-> 5-hydroxyisouric acid + H2O | intracellular | 3.5.2.17 | ABTW07_3758 | -
MNXR7357_i: Urate:oxygen oxidoreductase | H2O + dioxygen + 7,9-dihydro-1H-purine-2,6,8(3H)-trione <-> 5-hydroxyisouric acid + hydrogen peroxide | intracellular | 1.7.3.3 | ABTW07_3761 | -
MNXR2844_i: Guanine aminohydrolase | H(+) + H2O + guanine <-> NH4(+) + 9H-xanthine | intracellular | 3.5.4.3 | ABTW07_0023 | -
MNXR5297_i: Urea amidohydrolase | 2 H(+) + urea + H2O <-> CO(2) + 2 NH4(+) | intracellular | 3.5.1.5 | ABTW07_1102 or ABTW07_1103 or ABTW07_1104 | -
MNXR5248_i: (S)-ureidoglycolate amidohydrolase (decarboxylating) | 2 H(+) + H2O + (-)-ureidoglycolate <-> CO(2) + 2 NH4(+) + glyoxylate | intracellular | 3.5.3.19 | ABTW07_3763 | -
MNXR60197_i: 2-oxo-4-hydroxy-4-carboxy-5-ureidoimidazoline decarboxylase | H(+) + 5-hydroxy-2-oxo-4-ureido-2,5-dihydro-1H-imidazole-5-carboxylate <-> CO(2) + Allantoin | intracellular | 4.1.1.-, 4.1.1.n1 | ABTW07_3757 | -
MNXR55024_i: Allantoin amidohydrolase | H2O + Allantoin <-> H(+) + allantoate | intracellular | 3.5.2.5 | ABTW07_3756 | -
MNXR665_i: Allantoate amidinohydrolase | H2O + allantoate <-> urea + (-)-ureidoglycolate | intracellular | 3.5.3.4 | ABTW07_3762 | -
MNXR55026_i: (S)(+)-Allantoin racemase | Allantoin <-> Allantoin | intracellular | 5.1.99.3 | ABTW07_1646 | -
MNXR5351_i: Hypoxanthine:oxygen oxidoreductase | H2O + hypoxanthine + dioxygen <-> 9H-xanthine + hydrogen peroxide | intracellular | 1.17.1.4, 1.17.3.2, 1.2.3.11 | ABTW07_2810 or ABTW07_2811 | -
MNXR5352_i: Xanthine:oxygen oxidoreductase | hydrogen peroxide + 7,9-dihydro-1H-purine-2,6,8(3H)-trione <-> 9H-xanthine + H2O + dioxygen | intracellular | 1.17.3.2 | ABTW07_2810 or ABTW07_2811 | -
MNXR515_i: 1-(5'-Phosphoribosyl)-5-amino-4-(N-succinocarboxamide)-imidazole AMP-lyase | (2S)-2-[5-amino-1-(5-O-phosphonato-beta-D-ribosyl)imidazole-4-carboxamido]succinate <-> 5-amino-1-(5-phospho-D-ribosyl)imidazole-4-carboxamide(2-) + fumarate(2-) | intracellular | 4.3.2.2 | ABTW07_2893 | -
MNXR4425_i: 1-(5-Phosphoribosyl)-5-amino-4-carboxyimidazole:L-aspartate ligase (ADP-forming) | H(+) + (2S)-2-[5-amino-1-(5-O-phosphonato-beta-D-ribosyl)imidazole-4-carboxamido]succinate + ADP + phosphate <-> ATP + L-aspartate(1-) + 5-amino-1-(5-phosphonato-D-ribosyl)imidazole-4-carboxylate | intracellular | 6.3.2.6 | ABTW07_3827 | -
MNXR591_i: 5-carboxyamino-1-(5-phospho-D-ribosyl)imidazole carboxymutase | 5-amino-1-(5-phosphonato-D-ribosyl)imidazole-4-carboxylate <-> 5-carboxylatoamino-1-(5-O-phosphonato-D-ribosyl)imidazole(3-) | intracellular | 5.4.99.18 | ABTW07_0032 | -
MNXR883_i: ATP:ADP phosphatransferase | ATP + ADP <-> ATP + ADP | intracellular | 2.4.2.12, 2.7.4.6, 3.6.4.10 | ABTW07_0537 | -
MNXR479_i: ATP:AMP phosphotransferase | AMP + ATP <-> 2 ADP | intracellular | 2.7.4.3 | ABTW07_1113 | -
MNXR55766_i: ATP:IDP phosphotransferase | H(+) + ATP + IDP <-> ITP(3-) + ADP | intracellular | 2.7.4.6 | ABTW07_0537 | -
MNXR55609_i: guanosine 3'-diphosphate 5'-triphosphate 5'-phosphohydrolase | 2 H(+) + guanosine 3',5'-bis(diphosphate) + phosphate <-> H(+) + guanosine 3'-diphosphate 5'-triphosphate + H2O | intracellular | 3.6.1.11, 3.6.1.40 | ABTW07_0640 | -
MNXR55610_i: ATP:GTP 3'-diphosphotransferase | H(+) + AMP + guanosine 3'-diphosphate 5'-triphosphate <-> ATP + GTP | intracellular | 2.7.6.5 | ABTW07_0612 | -
MNXR734_i: P1,P4-bis(5'-adenosyl)-tetraphosphate nucleotidebisphosphohydrolase | 2 H(+) + 2 ADP <-> P(1),P(4)-bis(5'-adenosyl) tetraphosphate(4-) + H2O | intracellular | 3.6.1.41 | ABTW07_3412 | -
MNXR55758_i: ATP:dIDP phosphotransferase | dIDP + ATP <-> dITP + ADP | intracellular | 2.7.4.6 | ABTW07_0537 | -
MNXR486_i: ATP:adenosine 5'-phosphotransferase | H(+) + AMP + ADP <-> adenosine + ATP | intracellular | 2.7.1.20, 2.7.1.74 | ABTW07_2006 or ABTW07_2885 | -
MNXR3880_i: Adenosine 5'-monophosphate phosphohydrolase | adenosine + phosphate <-> AMP + H2O | intracellular | 3.1.3.1, 3.1.3.2, 3.1.3.31, 3.1.3.5, 3.1.3.6, 3.6.1.11, 3.6.1.5, 3.6.1.9 | ABTW07_2006 or ABTW07_2885 | -